AGORA2 Escherichia coli DEC10E: Fatty acid biosynthesis
Organism: Escherichia coli DEC10E
3 reactions and 2 genes.

1. 3-Hydroxy-OPC4-CoA :NAD+ Oxidoreductase (HOPC4OR)
   3-Hydroxy-OPC4-CoA + NAD+ <-> 3-Oxo-OPC4-CoA + H+ + NADH  (cytosol)
   Genes: BE83_RS04100 or BE83_RS11055

2. 3-Hydroxy-OPC6-CoA:NAD+ Oxidoreductase (HOPC6OR)
   3-Hydroxy-OPC6-CoA + NAD+ <-> 3-Oxo-OPC6-CoA + H+ + NADH  (cytosol)
   Genes: BE83_RS04100 or BE83_RS11055

3. 3-Hydroxy-OPC8-CoA:NAD+ Oxidoreductase (HOPC8OR)
   3-Hydroxy-OPC8-CoA + NAD+ <-> 3-Oxo-OPC8-CoA + H+ + NADH  (cytosol)
   Genes: BE83_RS04100 or BE83_RS11055